Penicillin and cephalosporin biosynthesis - Arthrobacter sp. PAMC 25486
KEGG pathway arm00311
Organism: Arthrobacter sp. PAMC 25486 (Prokaryotes > Bacteria > Actinomycetota > Arthrobacter)
The steps and any description are KEGG's general ones. This genome's genes are matched to them by orthology.
Class: Metabolism > Biosynthesis of other secondary metabolites

Penicillins (Penams) and cephalosporins (cephems) are beta-lactam antibiotics containing 6-aminopenicillanate (6-APA) and 7-aminocephalosporanate (7-ACA) nuclei, respectively. 6-APA and 7-ACA are key intermediates for a variety of semisynthetic penicillin and cephalosporin derivatives. Penicillins are produced only by fungi, while cephalosporins (including cephamycins) are produced by fungi and bacteria. Both antibiotics are synthesized from L-2-aminoadipate, L-cysteine and L-valine through a common pathway. It starts with the condensation of these three amino acids by the non-ribosomal peptide synthetase to form the tripeptide delta-(L-2-aminoadipyl)-L-cysteinyl-D-valine (ACV). The linear ACV tripeptide is then converted to bicyclic isopenicillin N by isopenicillin N synthase, in which the beta-lactam ring is formed. Isopenicillin N is the branch point of penicillin and cephalosporin pathways.

Reactions
  Isopenicillin N <=> Penicillin N (R04147, EC 5.1.1.17). Catalysed by isopenicillin-N epimerase: ART_1339.
  Cephalosporin C => Deacetylcephalosporin C. Cephalosporin C + H2O <=> Deacetylcephalosporin C + Acetate (R03062, EC 3.1.1.41). Catalysed by cephalosporin-C deacetylase: ART_3104.
  Penicillin => Penicilloic acid. Penicillin + H2O <=> Penicilloic acid (R06363, EC 3.5.2.6). Catalysed by beta-lactamase class A: ART_0616.
